BiGGr 1441627_14: genome-scale metabolic model of Escherichia coli str. Sanji (genome 1441627.14)
A strain model in the BiGGr repository.

The model has 2733 reactions, 1944 metabolites and 1525 genes. Metabolites by compartment: cytosol 1135, periplasm 467, extracellular space 342.
The model file names no subsystems; reactions are grouped by the subsystem or pathway that their identifiers have in BiGG, VMH, KEGG or MetaCyc, so a group may be only a fragment of its pathway.

Subsystems (reactions, genes):
- Reactions with no subsystem: 580, 258
- Exchange and demand reactions: 337, 0
- Transport, Inner Membrane: 301, 277
- Transport, Outer Membrane Porin: 268, 9
- Alternate Carbon Metabolism: 208, 210
- Cofactor and Prosthetic Group Biosynthesis: 145, 132
- Transport: 132, 106
- Nucleotide Salvage Pathway: 128, 85
- Inorganic Ion Transport and Metabolism: 68, 68
- Cell Envelope Biosynthesis: 54, 36
- Oxidative Phosphorylation: 49, 94
- Glycerophospholipid metabolism: 39, 11
- Transport, Outer Membrane: 39, 21
- Arginine and proline metabolism: 38, 41
- Membrane Lipid Metabolism: 29, 10
- Purine and Pyrimidine Biosynthesis: 26, 21
- Tyrosine, Tryptophan, and Phenylalanine Metabolism: 24, 24
- Lipopolysaccharide Biosynthesis / Recycling: 22, 23
- Threonine and Lysine Metabolism: 19, 25
- Glycolysis / Gluconeogenesis: 18, 32
- Glycine and Serine Metabolism: 18, 20
- Valine, leucine, and isoleucine metabolism: 16, 16
- Nitrogen metabolism: 14, 12
- Methionine Metabolism: 14, 10
- Citric Acid Cycle: 12, 21
- Cysteine Metabolism: 12, 20
- Pentose phosphate pathway: 12, 14
- Nucleotide Metabolism: 9, 9
- Pyruvate metabolism: 9, 34
- Methylglyoxal Metabolism: 9, 10
- Alanine and Aspartate Metabolism: 8, 12
- Histidine metabolism: 8, 9
- Metabolite Repair: 8, 2
- Anaplerotic Reactions: 7, 10
- Folate Metabolism: 7, 8
- Cofactor and Prosthetic Group Metabolism: 5, 7
- Glyoxylate Metabolism: 5, 4
- Murein Recycling: 5, 5
- Glutamate metabolism: 4, 6
- Purine metabolism: 3, 2
- Amino Acid Metabolism: 2, 2
- Carbohydrates and related molecules: 2, 3
- Alternate Carbon: 2, 1
- Inorganic polyphosphates metabolism: 1, 3
- Vitamins & Cofactor Biosynthesis: 1, 1
- Nicotinate and nicotinamide metabolism: 1, 2
- Cell Wall/Membrane/Envelope Metabolism: 1, 1
- Folate biosynthesis: 1, 1
- Nucleotides and nucleic acids: 1, 0
- Carbohydrate Metabolism: 1, 1
- Pyrimidine metabolism: 1, 2
- Glycine, serine and threonine metabolism: 1, 1
- Alternate Carbon and Nitrogen source, Amines and Polyamines Metabolism: 1, 1
- Galactose metabolism: 1, 1
- Amino acids and related molecules: 1, 1
- ROS Detoxification: 1, 2
- Other Amino Acid Metabolism: 1, 1
- Biomass and maintenance functions: 1, 0
- Benzoate degradation: 1, 1
- Glutathione metabolism: 1, 1
- Vitamin B6 metabolism: 1, 1

Biomass reaction Biomass reaction: 0.000223 (6R)-10-formyltetrahydrofolate(2-) [cytosol] + 2.6e-05 di-mu-sulfido-diiron(2+) [cytosol] + 0.000223 3-(all-trans-octaprenyl)benzene-1,2-diol [cytosol] + 0.00026 tetra-mu3-sulfido-tetrairon(2+) [cytosol] + 0.513689 L-alanine [cytosol] + 0.000223 (S)-S-adenosyl-L-methionine [cytosol] + 0.295792 L-argininium(1+) [cytosol] + 0.241055 L-asparagine [cytosol] + 0.241055 L-aspartate(1-) [cytosol] + 75.5522 ATP(4-) [cytosol] + 2e-06 biotinate [cytosol] + 0.005205 calcium(2+) [cytosol] + 0.005205 chloride [cytosol] + 0.000576 coenzyme A(4-) [cytosol] + 2.5e-05 cobalt(2+) [cytosol] + 0.133508 CTP(4-) [cytosol] + 0.000709 copper(2+) [cytosol] + 0.09158 L-cysteine zwitterion [cytosol] + 0.026166 dATP(4-) [cytosol] + 0.027017 dCTP(4-) [cytosol] + 0.027017 dGTP(4-) [cytosol] + 0.026166 dTTP(4-) [cytosol] + 0.000223 Flavin adenine dinucleotide oxidized [cytosol] + 0.006715 iron(2+) [cytosol] + 0.007808 iron(3+) [cytosol] + 0.26316 L-glutamine [cytosol] + 0.26316 L-glutamate(1-) [cytosol] + 0.612638 glycine [cytosol] + 0.215096 GTP(4-) [cytosol] + 70.0288 water [cytosol] + 0.094738 L-histidine zwitterion [cytosol] + 0.290529 L-isoleucine zwitterion [cytosol] + 0.195193 potassium(1+) [cytosol] + 0.019456 (KDO)2-lipid IVA(6-) [extracellular space] + 0.450531 L-leucine zwitterion [cytosol] + 0.343161 L-lysinium(1+) [cytosol] + 0.153686 L-methionine [cytosol] + 0.008675 magnesium(2+) [cytosol] + 0.000223 (6R)-5,10-methylenetetrahydrofolate(2-) [cytosol] + 0.000691 manganese(2+) [cytosol] + 7e-06 molybdate [cytosol] + 0.013894 Two disacharide linked murein units, pentapeptide crosslinked tetrapeptide (A2pm->D-ala) (middle of chain) [periplasm] + 0.001831 NAD(1-) [cytosol] + 0.000447 NADP(3-) [cytosol] + 0.013013 ammonium [cytosol] + 0.000323 nickel(2+) [cytosol] + 0.063814 1,2-dihexadecanoyl-sn-glycero-3-phosphoethanolamine zwitterion [periplasm] + 0.075214 Phosphatidylethanolamine (dihexadec-9enoyl, n-C16:1) [periplasm] + 0.185265 L-phenylalanine zwitterion [cytosol] + 0.000223 ferroheme b(2-) [cytosol] + 0.221055 L-proline [cytosol] + 0.000223 pyridoxal 5'-phosphate(2-) [cytosol] + 0.000223 riboflavin [cytosol] + 0.215792 L-serine [cytosol] + 0.000223 siroheme(8-) [cytosol] + 0.004338 sulfate [cytosol] + 9.8e-05 succinyl-CoA(5-) [cytosol] + 0.000223 (6S)-5,6,7,8-tetrahydrofolate(2-) [cytosol] + 0.000223 thiamine(1+) diphosphate(3-) [cytosol] + 0.253687 L-threonine zwitterion [cytosol] + 0.056843 L-tryptophan zwitterion [cytosol] + 0.137896 L-tyrosine [cytosol] + 5.5e-05 ditrans,polycis-undecaprenyl diphosphate(3-) [cytosol] + 0.144104 UTP(4-) [cytosol] + 0.423162 L-valine zwitterion [cytosol] + 0.000341 zinc(2+) [cytosol] => 75.3772 ADP(3-) [cytosol] + 75.3772 hydron [cytosol] + 75.3732 hydrogenphosphate [cytosol] + 0.773903 diphosphate(3-) [cytosol]

Biomass reaction Biomass reaction: 0.000223 (6R)-10-formyltetrahydrofolate(2-) [cytosol] + 0.000223 2-demethylmenaquinol-8 [cytosol] + 2.5e-05 di-mu-sulfido-diiron(2+) [cytosol] + 0.000248 tetra-mu3-sulfido-tetrairon(2+) [cytosol] + 0.000223 5-Methyltetrahydrofolate [cytosol] + 0.000279 acetyl-CoA(4-) [cytosol] + 0.000223 cobamamide [cytosol] + 0.499149 L-alanine [cytosol] + 0.000223 (S)-S-adenosyl-L-methionine [cytosol] + 0.28742 L-argininium(1+) [cytosol] + 0.234232 L-asparagine [cytosol] + 0.234232 L-aspartate(1-) [cytosol] + 75.5522 ATP(4-) [cytosol] + 2e-06 biotinate [cytosol] + 0.004952 calcium(2+) [cytosol] + 0.000223 chorismate(2-) [cytosol] + 0.004952 chloride [cytosol] + 0.002944 Cardiolipin (tetrahexadecanoyl, n-C16:0) [periplasm] + 0.00229 Cardiolipin (tetrahexadec-9-enoyl, n-C16:1) [periplasm] + 0.00118 Cardiolipin (tetraoctadec-11-enoyl, n-C18:1) [periplasm] + 0.000168 coenzyme A(4-) [cytosol] + 2.4e-05 cobalt(2+) [cytosol] + 0.008151 Core oligosaccharide lipid A [extracellular space] + 0.129799 CTP(4-) [cytosol] + 0.000674 copper(2+) [cytosol] + 0.088988 L-cysteine zwitterion [cytosol] + 0.024805 dATP(4-) [cytosol] + 0.025612 dCTP(4-) [cytosol] + 0.025612 dGTP(4-) [cytosol] + 0.024805 dTTP(4-) [cytosol] + 0.000223 enterobactin [cytosol] + 0.000223 Flavin adenine dinucleotide oxidized [cytosol] + 0.006388 iron(2+) [cytosol] + 0.007428 iron(3+) [cytosol] + 0.255712 L-glutamine [cytosol] + 0.255712 L-glutamate(1-) [cytosol] + 0.595297 glycine [cytosol] + 0.154187 Glycogen [cytosol] + 0.000223 glutathionate(1-) [cytosol] + 0.209121 GTP(4-) [cytosol] + 70.0288 water [cytosol] + 0.000223 ferroheme o(2-) [cytosol] + 0.092056 L-histidine zwitterion [cytosol] + 0.282306 L-isoleucine zwitterion [cytosol] + 0.18569 potassium(1+) [cytosol] + 0.437778 L-leucine zwitterion [cytosol] + 3e-06 Lipoate (protein bound) [cytosol] + 0.333448 L-lysinium(1+) [cytosol] + 3.1e-05 malonyl-CoA(5-) [cytosol] + 0.149336 L-methionine [cytosol] + 0.008253 magnesium(2+) [cytosol] + 0.000223 (6R)-5,10-methylenetetrahydrofolate(2-) [cytosol] + 0.000658 manganese(2+) [cytosol] + 7e-06 molybdate [cytosol] + 7e-06 Molybdopterin cytosine dinucleotide [cytosol] + 7e-06 Molybdopterin guanine dinucleotide [cytosol] + 0.000223 menaquinol-8 [cytosol] + 0.001345 Two linked disacharide tripeptide murein units (uncrosslinked, middle of chain) [periplasm] + 0.000605 Two disacharide linked murein units, tripeptide crosslinked tetrapeptide (A2pm->D-ala) (middle of chain) [periplasm] + 0.005381 Two linked disacharide tetrapeptide murein units (uncrosslinked, middle of chain) [periplasm] + 0.005448 Two disacharide linked murein units, tetrapeptide corsslinked tetrapeptide (A2pm->D-ala) (middle of chain) [periplasm] + 0.000673 Three disacharide linked murein units (tetrapeptide crosslinked tetrapeptide (A2pm->D-ala) & tetrapeptide corsslinked tetrapeptide (A2pm->D-ala)) (middle of chain) [periplasm] + 0.001787 NAD(1-) [cytosol] + 4.5e-05 NADH(2-) [cytosol] + 0.000112 NADP(3-) [cytosol] + 0.000335 NADPH(4-) [cytosol] + 0.012379 ammonium [cytosol] + 0.000307 nickel(2+) [cytosol] + 0.044164 1,2-dihexadecanoyl-sn-glycero-3-phosphoethanolamine zwitterion [periplasm] + 0.03435 Phosphatidylethanolamine (dihexadec-9enoyl, n-C16:1) [periplasm] + 0.017704 Phosphatidylethanolamine (dioctadec-11-enoyl, n-C18:1) [periplasm] + 0.010599 Phosphatidylglycerol (dihexadecanoyl, n-C16:0) [periplasm] + 0.008244 Phosphatidylglycerol (dihexadec-9-enoyl, n-C16:1) [periplasm] + 0.004249 Phosphatidylglycerol (dioctadec-11-enoyl, n-C18:1) [periplasm] + 0.180021 L-phenylalanine zwitterion [cytosol] + 0.000223 ferroheme b(2-) [cytosol] + 0.214798 L-proline [cytosol] + 0.03327 1,4-butanediammonium [cytosol] + 0.000223 pyridoxal 5'-phosphate(2-) [cytosol] + 0.000223 ubiquinol-8 [cytosol] + 0.000223 riboflavin [cytosol] + 0.209684 L-serine [cytosol] + 0.000223 siroheme(8-) [cytosol] + 0.004126 sulfate [cytosol] + 0.006744 spermidine(3+) [cytosol] + 9.8e-05 succinyl-CoA(5-) [cytosol] + 0.000223 (6S)-5,6,7,8-tetrahydrofolate(2-) [cytosol] + 0.000223 thiamine(1+) diphosphate(3-) [cytosol] + 0.246506 L-threonine zwitterion [cytosol] + 0.055234 L-tryptophan zwitterion [cytosol] + 0.133993 L-tyrosine [cytosol] + 5.5e-05 ditrans,polycis-undecaprenyl diphosphate(3-) [cytosol] + 0.140101 UTP(4-) [cytosol] + 0.411184 L-valine zwitterion [cytosol] + 0.000324 zinc(2+) [cytosol] => 75.3772 ADP(3-) [cytosol] + 75.3772 hydron [cytosol] + 75.3732 hydrogenphosphate [cytosol] + 0.749831 diphosphate(3-) [cytosol]